One subsystem of blankName (JBiaggi/GECKO), a genome-scale metabolic model of Yarrowia lipolytica CLIB122: 10 reactions and 19 genes.

reaction | equation | compartment | EC | gene rule | PMID
1,3-beta-glucan synthase | UDP-D-glucose [cytoplasm] -> (1-3)-beta-D-glucan [cell envelope] + H+_p+1 [cytoplasm] + UDP [cytoplasm] | several | - | YALI0C01411g or YALI0E21021g | -
(1-6)-beta-glucan synthase | UDP-D-glucose [cytoplasm] -> H+_p+1 [cytoplasm] + UDP [cytoplasm] + (1-6)-beta-D-glucan [cell envelope] | several | - | YALI0C14190g | -
alpha,alpha-trehalose-phosphate synthase (UDP-forming) | UDP-D-glucose + D-glucose 6-phosphate -> H+_p+1 + UDP + alpha,alpha-trehalose 6-phosphate | cytoplasm | - | YALI0D14476g and YALI0E14685g and YALI0E31086g | -
trehalose-phosphatase | H2O + alpha,alpha-trehalose 6-phosphate -> phosphate + trehalose | cytoplasm | - | YALI0D14476g | -
alpha,alpha-trehalase | H2O + trehalose -> 2 D-glucose | cytoplasm | - | YALI0D15598g | -
exo-1,3-beta-glucan glucohydrase | H2O + (1-3)-beta-D-glucan -> D-glucose | extracellular | - | YALI0F05390g or YALI0B03564g or YALI0A07142g or YALI0C12056g or YALI0B17996g or YALI0E34155g | -
glycogen (starch) synthase | UDP-D-glucose + H2O -> H+_p+1 + UDP + glycogen | cytoplasm | - | (YALI0C21065g and YALI0F18502g) or (YALI0F08723g and YALI0F18502g) | -
glucan 1,4-alpha-glucosidase | H2O + glycogen -> D-glucose | cytoplasm | - | YALI0A19074g | -
glycogen phosphorylase | phosphate + glycogen -> D-glucose 1-phosphate | cytoplasm | - | YALI0F04169g | -
cellobiose glucohydrolase | H2O + cellobiose -> 2 D-glucose | cytoplasm | - | YALI0E31009g | -

Genes: YALI0C01411g, YALI0E21021g, YALI0C14190g, YALI0D15598g, YALI0D14476g, YALI0E14685g, YALI0E31086g, YALI0F05390g, YALI0B03564g, YALI0A07142g, YALI0C12056g, YALI0B17996g, YALI0E34155g, YALI0A19074g, YALI0C21065g, YALI0F18502g, YALI0F08723g, YALI0F04169g, YALI0E31009g

Subsystem: Starch and sucrose metabolism